A KEGG organism pathway
Organism: Lysobacter enzymogenes M497-1 (Prokaryotes > Bacteria > other Gammaproteobacteria > Lysobacter)
Projected from a reference pathway through KEGG orthologs, so not all of it need apply to this organism.

[Reaction sequence 1]
1. ADP => dADP. dADP + Thioredoxin disulfide + H2O <=> Thioredoxin + ADP (R02017, EC 1.17.4.1). Catalysed by ribonucleoside-diphosphate reductase alpha chain: LEN_0772, nrdL (LEN_3978), LEN_4305; ribonucleoside-diphosphate reductase beta chain: nrdM (LEN_3979).
2. dADP <=> dATP. ATP + dADP <=> ADP + dATP (R01137, EC 2.7.4.6). Catalysed by nucleoside-diphosphate kinase: ndkA (LEN_2119).
3. New starting compound: GDP => dGDP. dGDP + Thioredoxin disulfide + H2O <=> GDP + Thioredoxin (R02019, EC 1.17.4.1). Catalysed by ribonucleoside-diphosphate reductase alpha chain: LEN_0772, nrdL, LEN_4305; ribonucleoside-diphosphate reductase beta chain: nrdM.
4. dGDP <=> dGTP. ATP + dGDP <=> ADP + dGTP (R01857, EC 2.7.4.6). Catalysed by nucleoside-diphosphate kinase: ndkA.
5. New starting compound: CDP => dCDP. dCDP + Thioredoxin disulfide + H2O <=> Thioredoxin + CDP (R02024, EC 1.17.4.1). Catalysed by ribonucleoside-diphosphate reductase alpha chain: LEN_0772, nrdL, LEN_4305; ribonucleoside-diphosphate reductase beta chain: nrdM.
6. dCDP <=> dCTP. ATP + dCDP <=> ADP + dCTP (R02326, EC 2.7.4.6). Catalysed by nucleoside-diphosphate kinase: ndkA.
7. New starting compound: UDP <=> dUDP. dUDP + Thioredoxin disulfide + H2O <=> Thioredoxin + UDP (R02018, EC 1.17.4.1). Catalysed by ribonucleoside-diphosphate reductase alpha chain: LEN_0772, nrdL, LEN_4305; ribonucleoside-diphosphate reductase beta chain: nrdM.
8. dUDP <=> dUTP. ATP + dUDP <=> ADP + dUTP (R02331, EC 2.7.4.6). Catalysed by nucleoside-diphosphate kinase: ndkA.

[Reaction sequence 2]
1. UDP <=> dUDP. Reaction R02018 (LEN_0772, nrdL, LEN_4305, nrdM), as in step 7 of reaction sequence 1.
2. dUDP <=> dUTP. Reaction R02331 (ndkA), as in step 8 of reaction sequence 1.
3. dUTP => dUMP. dUTP + H2O <=> dUMP + Diphosphate (R02100, EC 3.6.1.23). Catalysed by dUTP diphosphatase: dut (LEN_4689).
4. dUMP => dTMP. dUMP + 5,10-Methylenetetrahydrofolate <=> Dihydrofolate + dTMP (R02101, EC 2.1.1.45). Catalysed by thymidylate synthase: LEN_1237.
5. dTMP => dTDP. ATP + dTMP <=> ADP + dTDP (R02094, EC 2.7.4.9). Catalysed by dTMP kinase: tmk (LEN_3268).
6. dTDP <=> dTTP. ATP + dTDP <=> ADP + dTTP (R02093, EC 2.7.4.6). Catalysed by nucleoside-diphosphate kinase: ndkA.

[Reaction sequence 3]
1. IMP => Xanthosine 5'-phosphate. IMP + NAD+ + H2O <=> Xanthosine 5'-phosphate + NADH + H+ (R01130, EC 1.1.1.205). Catalysed by IMP dehydrogenase: guaB (LEN_2137).
2. Xanthosine 5'-phosphate => GMP. ATP + Xanthosine 5'-phosphate + Ammonia <=> AMP + Diphosphate + GMP (R01230, EC 6.3.5.2). Catalysed by GMP synthase (glutamine-hydrolysing): LEN_0348, LEN_1920, guaA (LEN_2138). Alternatively: ATP + Xanthosine 5'-phosphate + L-Glutamine + H2O <=> AMP + Diphosphate + GMP + L-Glutamate (R01231, EC 6.3.5.2). Catalysed by GMP synthase (glutamine-hydrolysing): LEN_0348, LEN_1920, guaA.
3. GMP <=> GDP. ATP + GMP <=> ADP + GDP (R00332, EC 2.7.4.8). Catalysed by guanylate kinase: gmk (LEN_4050).
4. GDP <=> GTP. ATP + GDP <=> ADP + GTP (R00330, EC 2.7.4.6). Catalysed by nucleoside-diphosphate kinase: ndkA.

[Reaction sequence 4]
1. UMP <=> UDP. ATP + UMP <=> ADP + UDP (R00158, EC 2.7.4.22). Catalysed by uridylate kinase: pyrH (LEN_1744).
2. UDP <=> UTP. ATP + UDP <=> ADP + UTP (R00156, EC 2.7.4.6). Catalysed by nucleoside-diphosphate kinase: ndkA.
3. UTP => CTP. ATP + UTP + Ammonia <=> ADP + Orthophosphate + CTP (R00571, EC 6.3.4.2). Catalysed by CTP synthase: pyrG (LEN_3478). Alternatively: ATP + UTP + L-Glutamine + H2O <=> ADP + Orthophosphate + CTP + L-Glutamate (R00573, EC 6.3.4.2). Catalysed by CTP synthase: pyrG.
4. CTP <=> CDP. ATP + CDP <=> ADP + CTP (R00570, EC 2.7.4.6). Catalysed by nucleoside-diphosphate kinase: ndkA.

[Reaction sequence 5]
1. IMP => N6-(1,2-Dicarboxyethyl)-AMP. GTP + IMP + L-Aspartate <=> GDP + Orthophosphate + N6-(1,2-Dicarboxyethyl)-AMP (R01135, EC 6.3.4.4). Catalysed by adenylosuccinate synthase: purA (LEN_3443).
2. N6-(1,2-Dicarboxyethyl)-AMP => AMP. N6-(1,2-Dicarboxyethyl)-AMP <=> Fumarate + AMP (R01083, EC 4.3.2.2). Catalysed by adenylosuccinate lyase: LEN_2309.
3. AMP <=> ADP. ATP + AMP <=> 2 ADP (R00127, EC 2.7.4.3). Catalysed by adenylate kinase: adk (LEN_4095).
4. ADP <=> ATP. ATP + NDP <=> ADP + Nucleoside triphosphate (R00331, EC 2.7.4.6). Catalysed by nucleoside-diphosphate kinase: ndkA.

[Reaction sequence 6 (genes listed for only part of it)]
1. AMP => IMP. Reaction R00181. No gene is listed for this step.
2. IMP => Inosine. IMP + H2O <=> Inosine + Orthophosphate (R01126, EC 3.1.3.5). Catalysed by 5'-nucleotidase: LEN_2344; 5'/3'-nucleotidase: surE (LEN_3466).
3. From the substrate of step 1: AMP => Adenosine. AMP + H2O <=> Adenosine + Orthophosphate (R00183, EC 3.1.3.5). Catalysed by 5'-nucleotidase: LEN_2344; 5'/3'-nucleotidase: surE.
4. Adenosine => Inosine. Adenosine + H2O <=> Inosine + Ammonia (R01560, EC 3.5.4.4). Catalysed by adenosine deaminase: add (LEN_0197); purine-nucleoside/S-methyl-5'-thioadenosine phosphorylase / adenosine deaminase: LEN_1099.
5. Inosine <=> Hypoxanthine. Inosine + Orthophosphate <=> Hypoxanthine + alpha-D-Ribose 1-phosphate (R01863, EC 2.4.2.1). Catalysed by purine-nucleoside/S-methyl-5'-thioadenosine phosphorylase / adenosine deaminase: LEN_1099.
6. Hypoxanthine => Xanthine. Reaction R01768 or R01769. No gene is listed for this step.
7. Xanthine => Urate. Reaction R02103 or R02107. No gene is listed for this step.

[Reaction sequence 7 (genes listed for only part of it)]
1. GMP => Guanosine. GMP + H2O <=> Guanosine + Orthophosphate (R01227, EC 3.1.3.5). Catalysed by 5'-nucleotidase: LEN_2344; 5'/3'-nucleotidase: surE.
2. Guanosine <=> Guanine. Guanosine + Orthophosphate <=> Guanine + alpha-D-Ribose 1-phosphate (R02147, EC 2.4.2.1). Catalysed by purine-nucleoside/S-methyl-5'-thioadenosine phosphorylase / adenosine deaminase: LEN_1099.
3. Guanine => Xanthine. Guanine + H2O <=> Xanthine + Ammonia (R01676, EC 3.5.4.3). Catalysed by guanine deaminase: LEN_3154.
4. Xanthine => Urate. Reaction R02103 or R02107. No gene is listed for this step.

[Further reactions]
AMP => Adenine. AMP + H2O <=> Adenine + D-Ribose 5-phosphate (R00182, EC 3.2.2.4). Catalysed by AMP nucleosidase: LEN_0483; pyrimidine/purine-5'-nucleotide nucleosidase: LEN_1544.
Adenine <=> AMP. AMP + Diphosphate <=> Adenine + 5-Phospho-alpha-D-ribose 1-diphosphate (R00190, EC 2.4.2.7). Catalysed by adenine phosphoribosyltransferase: apt (LEN_1263).
Hypoxanthine => IMP. IMP + Diphosphate <=> Hypoxanthine + 5-Phospho-alpha-D-ribose 1-diphosphate (R01132, EC 2.4.2.8). Catalysed by hypoxanthine phosphoribosyltransferase: hprT (LEN_3248).
dGMP => Deoxyguanosine. dGMP + H2O <=> Deoxyguanosine + Orthophosphate (R01968, EC 3.1.3.5). Catalysed by 5'-nucleotidase: LEN_2344; 5'/3'-nucleotidase: surE.
Guanine => GMP. GMP + Diphosphate <=> Guanine + 5-Phospho-alpha-D-ribose 1-diphosphate (R01229, EC 2.4.2.8). Catalysed by hypoxanthine phosphoribosyltransferase: hprT.
dGMP <=> dGDP. ATP + dGMP <=> ADP + dGDP (R02090, EC 2.7.4.8). Catalysed by guanylate kinase: gmk.
CMP => Cytosine. CMP + H2O <=> Cytosine + D-Ribose 5-phosphate (R00510, EC 3.2.2.10). Catalysed by pyrimidine/purine-5'-nucleotide nucleosidase: LEN_1544.
Cytosine => Uracil. Cytosine + H2O <=> Uracil + Ammonia (R00974, EC 3.5.4.1). Catalysed by cytosine/creatinine deaminase: LEN_0692.
Uracil => UMP. UMP + Diphosphate <=> Uracil + 5-Phospho-alpha-D-ribose 1-diphosphate (R00966, EC 2.4.2.9). Catalysed by uracil phosphoribosyltransferase: uraP (LEN_1612).
UMP => Uridine. UMP + H2O <=> Uridine + Orthophosphate (R00963, EC 3.1.3.5). Catalysed by 5'-nucleotidase: LEN_2344; 5'/3'-nucleotidase: surE.
UMP => Uracil. UMP + H2O <=> Uracil + D-Ribose 5-phosphate (R12955, EC 3.2.2.10). Catalysed by pyrimidine/purine-5'-nucleotide nucleosidase: LEN_1544.
CMP => Cytidine. CMP + H2O <=> Cytidine + Orthophosphate (R00511, EC 3.1.3.5). Catalysed by 5'-nucleotidase: LEN_2344; 5'/3'-nucleotidase: surE.
CMP <=> CDP. ATP + CMP <=> ADP + CDP (R00512, EC 2.7.4.25). Catalysed by CMP/dCMP kinase: cmk (LEN_2104).
dUMP => dUDP. ATP + dUMP <=> ADP + dUDP (R02098, EC 2.7.4.9). Catalysed by dTMP kinase: tmk.
dUMP => Deoxyuridine. dUMP + H2O <=> Deoxyuridine + Orthophosphate (R02102, EC 3.1.3.5). Catalysed by 5'-nucleotidase: LEN_2344; 5'/3'-nucleotidase: surE.
Deoxyuridine => dUMP. ATP + Deoxyuridine <=> ADP + dUMP (R02099, EC 2.7.1.21). Catalysed by thymidine kinase: tdk (LEN_0311).
dCMP => Deoxycytidine. dCMP + H2O <=> Deoxycytidine + Orthophosphate (R01664, EC 3.1.3.5). Catalysed by 5'-nucleotidase: LEN_2344; 5'/3'-nucleotidase: surE.
dCMP <=> dCDP. ATP + dCMP <=> ADP + dCDP (R01665, EC 2.7.4.25). Catalysed by CMP/dCMP kinase: cmk.
dCTP => dUTP. dCTP + H2O <=> dUTP + Ammonia (R02325, EC 3.5.4.13). Catalysed by dCTP deaminase: dcd (LEN_1899).
dTMP => Thymidine. dTMP + H2O <=> Thymidine + Orthophosphate (R01569, EC 3.1.3.5). Catalysed by 5'-nucleotidase: LEN_2344; 5'/3'-nucleotidase: surE.
Thymidine => dTMP. ATP + Thymidine <=> ADP + dTMP (R01567, EC 2.7.1.21). Catalysed by thymidine kinase: tdk.
dTMP => Thymine. dTMP + H2O <=> Thymine + 2-Deoxy-D-ribose 1-phosphate (R12956, EC 3.2.2.10). Catalysed by pyrimidine/purine-5'-nucleotide nucleosidase: LEN_1544.
dTTP => dTMP. dTTP + H2O <=> dTMP + Diphosphate (R11323, EC 3.6.1.9, 3.6.1.-). Catalysed by nucleoside triphosphate diphosphatase: mazG (LEN_1215); nucleoside triphosphate pyrophosphatase: LEN_1708.
Adenosine <=> AMP. ATP + Adenosine <=> ADP + AMP (R00185, EC 2.7.1.20). Catalysed by adenosine kinase: LEN_0703.
Adenosine <=> Adenine. Adenosine + Orthophosphate <=> Adenine + alpha-D-Ribose 1-phosphate (R01561, EC 2.4.2.1). Catalysed by purine-nucleoside/S-methyl-5'-thioadenosine phosphorylase / adenosine deaminase: LEN_1099.
Xanthine => Xanthosine 5'-phosphate. Xanthosine 5'-phosphate + Diphosphate <=> Xanthine + 5-Phospho-alpha-D-ribose 1-diphosphate (R02142, EC 2.4.2.8). Catalysed by hypoxanthine phosphoribosyltransferase: hprT.
Xanthosine 5'-phosphate => Xanthosine. Xanthosine 5'-phosphate + H2O <=> Xanthosine + Orthophosphate (R02719, EC 3.1.3.5). Catalysed by 5'-nucleotidase: LEN_2344; 5'/3'-nucleotidase: surE.
ATP => AMP. ATP + H2O <=> AMP + Diphosphate (R00087, EC 3.6.1.9). Catalysed by nucleoside triphosphate diphosphatase: mazG.
GTP => GMP. GTP + H2O <=> GMP + Diphosphate (R00426, EC 3.6.1.9). Catalysed by nucleoside triphosphate diphosphatase: mazG.
UTP => UMP. UTP + H2O <=> UMP + Diphosphate (R00662, EC 3.6.1.9, 3.6.1.-). Catalysed by nucleoside triphosphate diphosphatase: mazG; nucleoside triphosphate pyrophosphatase: LEN_1708; UTP pyrophosphatase: LEN_2941.
CTP => CMP. CTP + H2O <=> CMP + Diphosphate (R00515, EC 3.6.1.9, 3.6.1.-). Catalysed by nucleoside triphosphate diphosphatase: mazG; nucleoside triphosphate pyrophosphatase: LEN_1708.
XTP => Xanthosine 5'-phosphate. XTP + H2O <=> Xanthosine 5'-phosphate + Diphosphate (R02720, EC 3.6.1.66). Catalysed by XTP/dITP diphosphohydrolase: LEN_4054.
dIDP <=> dITP. ATP + dIDP <=> ADP + dITP (R03530, EC 2.7.4.6). Catalysed by nucleoside-diphosphate kinase: ndkA.
dITP => 2'-Deoxyinosine 5'-phosphate. dITP + H2O <=> 2'-Deoxyinosine 5'-phosphate + Diphosphate (R03531, EC 3.6.1.66). Catalysed by XTP/dITP diphosphohydrolase: LEN_4054.
2'-Deoxyinosine 5'-phosphate => Deoxyinosine. 2'-Deoxyinosine 5'-phosphate + H2O <=> Deoxyinosine + Orthophosphate (R12958, EC 3.1.3.5). Catalysed by 5'-nucleotidase: LEN_2344; 5'/3'-nucleotidase: surE.
IDP <=> ITP. ATP + IDP <=> ADP + ITP (R00722, EC 2.7.4.6). Catalysed by nucleoside-diphosphate kinase: ndkA.
dAMP <=> dADP. ATP + dAMP <=> ADP + dADP (R01547, EC 2.7.4.3). Catalysed by adenylate kinase: adk.
dAMP => Deoxyadenosine. dAMP + H2O <=> Deoxyadenosine + Orthophosphate (R02088, EC 3.1.3.5). Catalysed by 5'-nucleotidase: LEN_2344; 5'/3'-nucleotidase: surE.
Deoxyadenosine => Deoxyinosine. Deoxyadenosine + H2O <=> Deoxyinosine + Ammonia (R02556, EC 3.5.4.4). Catalysed by adenosine deaminase: add.

This pathway is Nucleotide metabolism - Lysobacter enzymogenes M497-1.
KEGG pathway lem01232
Class: Pathway map

[Modules complete in this genome]
Adenine ribonucleotide biosynthesis, IMP => ADP,ATP (M00049)
Guanine ribonucleotide biosynthesis, IMP => GDP,GTP (M00050)
Pyrimidine ribonucleotide biosynthesis, UMP => UDP/UTP,CDP/CTP (M00052)
Deoxyribonucleotide biosynthesis, ADP/GDP/CDP/UDP => dATP/dGTP/dCTP/dUTP (M00053)
Pyrimidine deoxyribonucleotide biosynthesis, UDP => dTTP (M00938)
